Generated by homology with MetaCyc database (JunGeng/Microbiota-D3), a genome-scale metabolic model of Pseudoflavonifractor capillosus ATCC 29799: subsystems with one or two reactions (part 2 of 4)

hypoglycin biosynthesis
- 2-iminobutanoate + H+ + H2O -> 2-oxobutanoate + ammonium in the system. 2-iminobutanoate deaminase (EC 3.5.99.10), encoded by WP_006572762.1 or WP_006574264.1.

carbon tetrachloride degradation II
- formate + NADP+ <-> CO2 + NADPH in the system. NADP-dependent formate dehydrogenase (EC 1.17.1.10), encoded by WP_006571975.1 or WP_006572827.1.

brassicicene C biosynthesis
- isopentenyl diphosphate + (2E,6E)-farnesyl diphosphate -> geranylgeranyl diphosphate + diphosphate in the system. geranylgeranyl pyrophosphate synthase;geranylgeranyl diohosphate synthase;geranylgeranyl diphosphate synthase;omega,E,E,E-geranyl-geranyl diphosphate synthase;farnesyltranstransferase;fusicoccadiene synthase (EC 2.5.1.29), encoded by WP_052647190.1.

fusicoccin A biosynthesis
- isopentenyl diphosphate + (2E,6E)-farnesyl diphosphate -> geranylgeranyl diphosphate + diphosphate in the system. geranylgeranyl pyrophosphate synthase;geranylgeranyl diohosphate synthase;geranylgeranyl diphosphate synthase;omega,E,E,E-geranyl-geranyl diphosphate synthase;farnesyltranstransferase;fusicoccadiene synthase (EC 2.5.1.29), encoded by WP_052647190.1.

geranylgeranyl diphosphate biosynthesis
- isopentenyl diphosphate + (2E,6E)-farnesyl diphosphate -> geranylgeranyl diphosphate + diphosphate in the system. geranylgeranyl pyrophosphate synthase;geranylgeranyl diohosphate synthase;geranylgeranyl diphosphate synthase;omega,E,E,E-geranyl-geranyl diphosphate synthase;farnesyltranstransferase;fusicoccadiene synthase (EC 2.5.1.29), encoded by WP_052647190.1.

methyl phomopsenoate biosynthesis
- isopentenyl diphosphate + (2E,6E)-farnesyl diphosphate -> geranylgeranyl diphosphate + diphosphate in the system. geranylgeranyl pyrophosphate synthase;geranylgeranyl diohosphate synthase;geranylgeranyl diphosphate synthase;omega,E,E,E-geranyl-geranyl diphosphate synthase;farnesyltranstransferase;fusicoccadiene synthase (EC 2.5.1.29), encoded by WP_052647190.1.

ophiobolin F biosynthesis
- isopentenyl diphosphate + (2E,6E)-farnesyl diphosphate -> geranylgeranyl diphosphate + diphosphate in the system. geranylgeranyl pyrophosphate synthase;geranylgeranyl diohosphate synthase;geranylgeranyl diphosphate synthase;omega,E,E,E-geranyl-geranyl diphosphate synthase;farnesyltranstransferase;fusicoccadiene synthase (EC 2.5.1.29), encoded by WP_052647190.1.

paspaline biosynthesis
- isopentenyl diphosphate + (2E,6E)-farnesyl diphosphate -> geranylgeranyl diphosphate + diphosphate in the system. geranylgeranyl pyrophosphate synthase;geranylgeranyl diohosphate synthase;geranylgeranyl diphosphate synthase;omega,E,E,E-geranyl-geranyl diphosphate synthase;farnesyltranstransferase;fusicoccadiene synthase (EC 2.5.1.29), encoded by WP_052647190.1.

plaunotol biosynthesis
- isopentenyl diphosphate + (2E,6E)-farnesyl diphosphate -> geranylgeranyl diphosphate + diphosphate in the system. geranylgeranyl pyrophosphate synthase;geranylgeranyl diohosphate synthase;geranylgeranyl diphosphate synthase;omega,E,E,E-geranyl-geranyl diphosphate synthase;farnesyltranstransferase;fusicoccadiene synthase (EC 2.5.1.29), encoded by WP_052647190.1.

stellatic acid biosynthesis
- isopentenyl diphosphate + (2E,6E)-farnesyl diphosphate -> geranylgeranyl diphosphate + diphosphate in the system. geranylgeranyl pyrophosphate synthase;geranylgeranyl diohosphate synthase;geranylgeranyl diphosphate synthase;omega,E,E,E-geranyl-geranyl diphosphate synthase;farnesyltranstransferase;fusicoccadiene synthase (EC 2.5.1.29), encoded by WP_052647190.1.

flavin biosynthesis II (archaea)
- ATP + FMN + H+ -> FAD + diphosphate in the system. FAD synthetase;FMN adenylyltransferase (EC 2.7.7.2), encoded by WP_006572212.1.
- 5-amino-6-(5-phospho-D-ribitylamino)uracil + H2O -> 5-amino-6-(D-ribitylamino)uracil + phosphate in the system. 5-amino-6-(5-phospho-D-ribitylamino)uracil phosphatase (EC 3.1.3.104), encoded by WP_006575264.1.

flavin biosynthesis IV (mammalian)
- ATP + riboflavin -> ADP + FMN + H+ in the system. riboflavin kinase (EC 2.7.1.26), encoded by WP_006572212.1.
- ATP + FMN + H+ -> FAD + diphosphate in the system. FAD synthetase;FMN adenylyltransferase (EC 2.7.7.2), encoded by WP_006572212.1.

pyrimidine ribonucleosides salvage III
- cytidine + H2O -> cytosine + D-Ribose in the system. cytidine nucleosidase (EC 3.2.2.3), encoded by WP_006570645.1 or WP_006570646.1 or WP_006572017.1.

methanol oxidation to carbon dioxide
- an oxidized electron carrier + formate + H+ -> CO2 + A(H2) in the system. formate dehydrogenase (EC 1.17.99.7), encoded by WP_006572047.1.

L-alanine biosynthesis III
- L-cysteine + -Cys- -> L-alanine + C15812 in the system. cysteine desulfurase;L-cysteine:[protein cysteine] sulfurtransferase, encoded by WP_006573324.1 or WP_040645937.1.

molybdenum cofactor biosynthesis
- L-cysteine + -Cys- -> L-alanine + C15812 in the system. cysteine desulfurase;L-cysteine:[protein cysteine] sulfurtransferase, encoded by WP_006573324.1 or WP_040645937.1.

tRNA-uridine 2-thiolation (cytoplasmic)
- L-cysteine + -Cys- -> L-alanine + C15812 in the system. cysteine desulfurase;L-cysteine:[protein cysteine] sulfurtransferase, encoded by WP_006573324.1 or WP_040645937.1.

tRNA-uridine 2-thiolation (mammalian mitochondria)
- L-cysteine + -Cys- -> L-alanine + C15812 in the system. cysteine desulfurase;L-cysteine:[protein cysteine] sulfurtransferase, encoded by WP_006573324.1 or WP_040645937.1.

tRNA-uridine 2-thiolation (thermophilic bacteria)
- L-cysteine + -Cys- -> L-alanine + C15812 in the system. cysteine desulfurase;L-cysteine:[protein cysteine] sulfurtransferase, encoded by WP_006573324.1 or WP_040645937.1.

thiazole biosynthesis I (facultative anaerobic bacteria)
- L-cysteine + -Cys- -> L-alanine + C15812 in the system. cysteine desulfurase;L-cysteine:[protein cysteine] sulfurtransferase, encoded by WP_006573324.1 or WP_040645937.1.
- D-glyceraldehyde 3-phosphate + H+ + pyruvate -> CO2 + 1-deoxy-D-xylulose 5-phosphate in the system. 1-deoxy-D-xylulose-5-phosphate synthase;1-deoxy-D-xylulose 5-phosphate synthase;1-deoxyxylulose-5-phosphate synthase (EC 2.2.1.7), encoded by WP_006572563.1 or WP_006575265.1.

D-allose degradation
- aldehydo-D-allose 6-phosphate <-> D-allulose 6-phosphate in the system. allose-6-phosphate isomerase, encoded by WP_006573313.1.

pyridoxal 5'-phosphate biosynthesis I
- D-glyceraldehyde 3-phosphate + H+ + pyruvate -> CO2 + 1-deoxy-D-xylulose 5-phosphate in the system. 1-deoxy-D-xylulose-5-phosphate synthase;1-deoxy-D-xylulose 5-phosphate synthase;1-deoxyxylulose-5-phosphate synthase (EC 2.2.1.7), encoded by WP_006572563.1 or WP_006575265.1.
- (3R)-3-hydroxy-2-oxo-4 phosphooxybutanoate + L-glutamate <-> 2-oxoglutarate + 4-phosphooxy-L-threonine in the system. phosphoserine aminotransferase;phosphohydroxythreonine aminotransferase (EC 2.6.1.52), encoded by WP_040647090.1.

pyrimidine deoxyribonucleotides dephosphorylation
- dUTP + H2O -> dUMP + diphosphate + H+ in the system. dUTP diphosphatase;dUTP pyrophosphohydrolase;deoxyuridine 5'-triphosphate nucleotidohydrolase;deoxyuridine triphosphatase (EC 3.6.1.23, 3.6.1.9), encoded by WP_006571230.1.

L-tryptophan biosynthesis
- indole + L-serine -> L-tryptophan + H2O in the system. tryptophan synthase;tryptophan synthase beta subunit dimer (EC 4.2.1.122), encoded by WP_006574053.1.

L-isoleucine biosynthesis IV
- (R)-2,3-dihydroxy-3-methylpentanoate -> (S)-3-methyl-2-oxopentanoate + H2O in the system. 2,3-dihydroxy-3-methylvalerate hydro-lyase;(R)-2,3-dihydroxy-3-methylpentanoate dehydratase;dihydroxy-acid dehydratase (EC 4.2.1.9), encoded by WP_040645949.1.
- 2-oxobutanoate + H+ + pyruvate -> (S)-2-aceto-2-hydroxybutanoate + CO2 in the system. (S)-2-aceto-2-hydroxybutanoate synthase;acetohydroxybutanoate synthase;pyruvate:2-oxobutanoate acetaldehydetransferase (decarboxylating) (EC 2.2.1.6), encoded by WP_006570708.1 or WP_006570709.1.

uracil degradation I (reductive)
- 5,6-dihydrouracil + H2O <-> 3-ureidopropanoate + H+ in the system. dihydrouracil hydrolase;dihydrouracil amidohydrolase;dihydropyrimidinase;5,6-dihydrouracil dihydropyrimidinase;dihydropyrimidase (EC 3.5.2.2), encoded by WP_040646097.1.

phosphatidate metabolism, as a signaling molecule
- ATP + 1,2-Diacyl-sn-glycerol -> ADP + 1-acyl-2-hexadecenoyl-sn-glycero-3-phosphate + H+ in the system. diacylglycerol kinase (EC 2.7.1.107), encoded by WP_006571952.1.

guanosine deoxyribonucleotides de novo biosynthesis I
- ATP + dGDP -> ADP + dGTP in the system. dGDP kinase (EC 2.7.4.6), encoded by WP_006573424.1.

guanosine deoxyribonucleotides de novo biosynthesis II
- ATP + dGDP -> ADP + dGTP in the system. dGDP kinase (EC 2.7.4.6), encoded by WP_006573424.1.

2'-deoxy-alpha-D-ribose 1-phosphate degradation
- DEOXY-RIBOSE-5P <-> acetaldehyde + D-glyceraldehyde 3-phosphate in the system. deoxyribose-phosphate aldolase (EC 4.1.2.4), encoded by WP_157196027.1.
- acetaldehyde + CoA + NAD+ <-> acetyl-CoA + NADH + H+ in the system. acetaldehyde dehydrogenase (acylating);acetaldehyde dehydrogenase (acetylating);acylating aldehyde dehydrogenase (EC 1.2.1.10), encoded by WP_006570654.1 or WP_006572091.1.

purine deoxyribonucleosides degradation II
- 2'-deoxyinosine + phosphate <-> 2-deoxy-alpha-D-ribose 1-phosphate + hypoxanthine in the system. deoxyinosine phosphorylase (EC 2.4.2.1), encoded by WP_006572018.1 or WP_006573269.1.
- 2'-deoxyguanosine + phosphate <-> 2-deoxy-alpha-D-ribose 1-phosphate + guanine in the system. deoxyguanosine phosphorylase (EC 2.4.2.1), encoded by WP_006572018.1 or WP_006573269.1.

alginate degradation
- 2-dehydro-3-deoxy-D-gluconate + ATP -> 2-dehydro-3-deoxy-D-gluconate 6-phosphate + ADP + H+ in the system. 2-keto-3-deoxygluconate kinase;2-dehydro-3-deoxygluconokinase;2-keto-3-deoxy-gluconate kinase;2-dehydro-3-deoxy-D-gluconate kinase;2-dehydro-3-deoxygluconate kinase (EC 2.7.1.178, 2.7.1.45), encoded by WP_006574241.1 or WP_006575162.1 or WP_040647550.1.

N6-L-threonylcarbamoyladenosine37-modified tRNA biosynthesis
- (L-threonylcarbamoyl)adenylate + 16S -rRNA adenine -> AMP + N6-L-threonylcarbamoyladenine37-tRNAs in the system. N6-L-threonylcarbamoyladenine synthase (EC 2.3.1.234), encoded by WP_040646813.1 or WP_040646856.1.

pyrimidine ribonucleosides degradation
- cytidine + H+ + H2O -> ammonium + uridine in the system. cytidine deaminase (EC 3.5.4.5), encoded by WP_006572950.1.
- phosphate + uridine <-> alpha-D-ribose-1-phosphate + uracil in the system. uridine phosphorylase (EC 2.4.2.2, 2.4.2.3), encoded by WP_006570632.1 or WP_052647177.1.

pyrimidine ribonucleosides salvage II
- cytidine + H+ + H2O -> ammonium + uridine in the system. cytidine deaminase (EC 3.5.4.5), encoded by WP_006572950.1.
- uridine + H2O -> D-Ribose + uracil in the system. uridine nucleosidase;uridine ribohydrolase (EC 3.2.2.3), encoded by WP_006570645.1 or WP_006570646.1 or WP_006572017.1.

pyrimidine deoxyribonucleosides degradation
- 2'-deoxycytidine + H+ + H2O -> ammonium + 2'-deoxyuridine in the system. 2'-deoxycytidine deaminase (EC 3.5.4.5), encoded by WP_006572950.1.

homocysteine and cysteine interconversion
- L-cystathionine + H2O -> ammonium + L-homocysteine + pyruvate in the system. cystathionine beta-lyase;L-cystathionine beta-lyase (EC 4.4.1.13), encoded by WP_006572057.1.

UTP and CTP dephosphorylation I
- ATP + L-glutamine + UTP + H2O -> ADP + CTP + L-glutamate + 2 H+ + phosphate in the system. CTP synthetase;CTP synthase (EC 6.3.4.2), encoded by WP_006570614.1.

UTP and CTP dephosphorylation II
- ATP + L-glutamine + UTP + H2O -> ADP + CTP + L-glutamate + 2 H+ + phosphate in the system. CTP synthetase;CTP synthase (EC 6.3.4.2), encoded by WP_006570614.1.

adenosylcobalamin salvage from cobalamin
- 2 CPD-20904 + Reduced-Flavoproteins -> 2 CPD-20905 + Oxidized-Flavoproteins + 2 H+ in the system. cob(II)alamin reductase, encoded by WP_006572099.1 or WP_052647162.1.
- ATP + CPD-20905 -> B12-Corrinoid-Adenosyltranferase + triphosphate in the system. cob(I)alamin adenosyltransferase, encoded by WP_006573219.1.

cobalamin salvage (eukaryotic)
- 2 CPD-20904 + Reduced-Flavoproteins -> 2 CPD-20905 + Oxidized-Flavoproteins + 2 H+ in the system. cob(II)alamin reductase, encoded by WP_006572099.1 or WP_052647162.1.
- ATP + CPD-20905 -> B12-Corrinoid-Adenosyltranferase + triphosphate in the system. cob(I)alamin adenosyltransferase, encoded by WP_006573219.1.

L-glutamine biosynthesis III
- acetyl-CoA + oxaloacetate + H2O -> citrate + CoA + H+ in the system. citrate synthase (EC 2.3.3.16, 2.3.3.1), encoded by WP_006573590.1 or WP_006574909.1.
- NADP+ + D-threo-isocitrate <-> 2-oxoglutarate + CO2 + NADPH in the system. isocitrate dehydrogenase;NADP-dependent isocitrate dehydrogenase;NADP+-dependent isocitrate dehydrogenase (EC 1.1.1.42), encoded by WP_006570619.1.

glyoxylate cycle
- acetyl-CoA + oxaloacetate + H2O -> citrate + CoA + H+ in the system. citrate synthase (EC 2.3.3.16, 2.3.3.1), encoded by WP_006573590.1 or WP_006574909.1.

L-phenylalanine biosynthesis I
- chorismate <-> prephenate in the system. chorismate mutase (EC 5.4.99.5), encoded by WP_006573440.1.
- prephenate + H+ <-> CO2 + 3-phenyl-2-oxopropanoate + H2O in the system. prephenate dehydratase (EC 4.2.1.51), encoded by WP_006573440.1.

L-phenylalanine biosynthesis II
- chorismate <-> prephenate in the system. chorismate mutase (EC 5.4.99.5), encoded by WP_006573440.1.

L-tyrosine biosynthesis I
- chorismate <-> prephenate in the system. chorismate mutase (EC 5.4.99.5), encoded by WP_006573440.1.

L-tyrosine biosynthesis II
- chorismate <-> prephenate in the system. chorismate mutase (EC 5.4.99.5), encoded by WP_006573440.1.
- L-arogenate + NADP+ -> CO2 + NADPH + L-tyrosine in the system. arogenate dehydrogenase (EC 1.3.1.78), encoded by WP_006573295.1.

L-tyrosine biosynthesis III
- chorismate <-> prephenate in the system. chorismate mutase (EC 5.4.99.5), encoded by WP_006573440.1.

bacilysin biosynthesis
- chorismate <-> prephenate in the system. chorismate mutase (EC 5.4.99.5), encoded by WP_006573440.1.

salinosporamide A biosynthesis
- chorismate <-> prephenate in the system. chorismate mutase (EC 5.4.99.5), encoded by WP_006573440.1.
- 5-chloro-5-deoxyribose 1-phosphate + H2O -> 5-chloro-5-deoxy-D-ribose + phosphate in the system. 5-chloro-5-deoxyribose 1 phosphate phosphatase, encoded by WP_006571054.1. PMID 19590008.

L-citrulline degradation
- ATP + carbamate <-> ADP + carbamoyl phosphate in the system. carbamate phosphorylase;carbamate kinase, encoded by WP_006571908.1.
- carbamoyl phosphate + L-ornithine <-> L-citrulline + H+ + phosphate in the system. L-ornithine carbamoyltransferase;ornithine carbamoyltransferase, catabolic (EC 2.1.3.3), encoded by WP_006574540.1.

allantoin degradation IV (anaerobic)
- ATP + carbamate <-> ADP + carbamoyl phosphate in the system. carbamate phosphorylase;carbamate kinase, encoded by WP_006571908.1.

guadinomine B biosynthesis
- ATP + carbamate <-> ADP + carbamoyl phosphate in the system. carbamate phosphorylase;carbamate kinase, encoded by WP_006571908.1.

CMP phosphorylation
- ATP + CMP <-> ADP + CDP in the system. CMP kinase;cytidine monophosphate kinase (EC 2.7.4.14, 2.7.4.25), encoded by WP_006572480.1.
- ATP + CDP -> ADP + CTP in the system. CDP kinase (EC 2.7.4.6), encoded by WP_006573424.1.

tunicamycin biosynthesis
- UTP + H2O -> diphosphate + H+ + UMP in the system. UTP diphosphatase;UTP pyrophosphatase (EC 3.6.1.9), encoded by WP_006571229.1. PMID 12218018.

cardiolipin biosynthesis I
- 2 L-1-PHOSPHATIDYL-GLYCEROL -> CARDIOLIPIN + glycerol in the system. cardiolipin synthase, encoded by WP_006574166.1 or WP_083870443.1.
- CDP-DAG + sn-glycerol 3-phosphate -> CMP + 1-(3-sn-phosphatidyl)-sn-glycerol 3-phosphate + H+ in the system. CDP-diacylglycerol glycerol-3-phosphate 3-phosphatidyltransferase;phosphatidylglycerophosphate synthase;CDP-diacylglycerol--glycerol-3-phosphate 3-phosphatidyltransferase;phosphatidylglycerolphosphate synthase (EC 2.7.8.5), encoded by WP_006572960.1.

3-dehydroquinate biosynthesis II (archaea)
- ATP + L-aspartate -> ADP + L-aspartyl-4-phosphate in the system. aspartate kinase;aspartokinase (EC 2.7.2.4), encoded by WP_006574672.1.
- L-aspartate 4-semialdehyde + NADP+ + phosphate <-> L-aspartyl-4-phosphate + NADPH + H+ in the system. aspartate semialdehyde dehydrogenase;aspartate-beta-semialdehyde dehydrogenase;aspartate-semialdehyde dehydrogenase (EC 1.2.1.11), encoded by WP_040646761.1.

L-homoserine biosynthesis
- ATP + L-aspartate -> ADP + L-aspartyl-4-phosphate in the system. aspartate kinase;aspartokinase (EC 2.7.2.4), encoded by WP_006574672.1.
- L-aspartate 4-semialdehyde + NADP+ + phosphate <-> L-aspartyl-4-phosphate + NADPH + H+ in the system. aspartate semialdehyde dehydrogenase;aspartate-beta-semialdehyde dehydrogenase;aspartate-semialdehyde dehydrogenase (EC 1.2.1.11), encoded by WP_040646761.1.

ectoine biosynthesis
- ATP + L-aspartate -> ADP + L-aspartyl-4-phosphate in the system. aspartate kinase;aspartokinase (EC 2.7.2.4), encoded by WP_006574672.1.
- L-aspartate 4-semialdehyde + NADP+ + phosphate <-> L-aspartyl-4-phosphate + NADPH + H+ in the system. aspartate semialdehyde dehydrogenase;aspartate-beta-semialdehyde dehydrogenase;aspartate-semialdehyde dehydrogenase (EC 1.2.1.11), encoded by WP_040646761.1.

grixazone biosynthesis
- ATP + L-aspartate -> ADP + L-aspartyl-4-phosphate in the system. aspartate kinase;aspartokinase (EC 2.7.2.4), encoded by WP_006574672.1.
- L-aspartate 4-semialdehyde + NADP+ + phosphate <-> L-aspartyl-4-phosphate + NADPH + H+ in the system. aspartate semialdehyde dehydrogenase;aspartate-beta-semialdehyde dehydrogenase;aspartate-semialdehyde dehydrogenase (EC 1.2.1.11), encoded by WP_040646761.1.

norspermidine biosynthesis
- ATP + L-aspartate -> ADP + L-aspartyl-4-phosphate in the system. aspartate kinase;aspartokinase (EC 2.7.2.4), encoded by WP_006574672.1.
- L-aspartate 4-semialdehyde + NADP+ + phosphate <-> L-aspartyl-4-phosphate + NADPH + H+ in the system. aspartate semialdehyde dehydrogenase;aspartate-beta-semialdehyde dehydrogenase;aspartate-semialdehyde dehydrogenase (EC 1.2.1.11), encoded by WP_040646761.1.

L-asparagine degradation I
- L-asparagine + H2O -> ammonium + L-aspartate in the system. L-asparaginase (EC 3.5.1.38, 3.5.1.1), encoded by WP_006570728.1.

L-asparagine degradation III (mammalian)
- L-asparagine + H2O -> ammonium + L-aspartate in the system. L-asparaginase (EC 3.5.1.38, 3.5.1.1), encoded by WP_006570728.1.

superpathway of L-aspartate and L-asparagine biosynthesis
- L-asparagine + H2O -> ammonium + L-aspartate in the system. L-asparaginase (EC 3.5.1.38, 3.5.1.1), encoded by WP_006570728.1.

L-asparagine biosynthesis II
- ammonium + ATP + L-aspartate -> AMP + L-asparagine + diphosphate + H+ in the system. L-aspartate:ammonia ligase (AMP-forming);asparagine synthetase (EC 6.3.1.1), encoded by WP_006570620.1.

nitric oxide biosynthesis II (mammals)
- ATP + L-aspartate + L-citrulline -> AMP + L-arginino-succinate + diphosphate + H+ in the system. arginosuccinate synthetase;argininosuccinate synthase (EC 6.3.4.5), encoded by WP_040647692.1.
- L-arginino-succinate <-> L-arginine + fumarate in the system. argininosuccinate lyase;argininosuccinase (EC 4.3.2.1), encoded by WP_006574546.1.

L-arabinose degradation I
- L-Arabinose <-> L-ribulose in the system. L-arabinose isomerase (EC 5.3.1.4), encoded by WP_006574217.1.
- L-ribulose 5-phosphate <-> D-xylulose 5-phosphate in the system. L-ribulose-5-phosphate 4-epimerase (EC 5.1.3.4), encoded by WP_006574218.1.

rutin degradation (plants)
- rutin + H2O -> beta-L-rhamnopyranose + quercetin-3-glucoside + H+ in the system. rutin alpha-L-rhamnosidase (EC 3.2.1.40), encoded by WP_040646021.1.

aminopropanol phosphate biosynthesis II
- aminoacetone + NADH + H+ -> (R)-1-aminopropan-2-ol + NAD+ in the system. D-aminopropanol dehydrogenase (EC 1.1.1.75), encoded by WP_006570742.1.

staphyloxanthin biosynthesis
- 4,4'-diaponeurosporenal + NAD+ + H2O -> 4,4'-diaponeurosporenoate + NADH + 2 H+ in the system. 4,4'-diaponeurosporenal dehydrogenase, encoded by WP_006571090.1.

trehalose degradation VI (periplasmic)
- alpha-D-glucopyranose <-> beta-D-glucopyranose in the system. aldose 1-epimerase (EC 5.1.3.3), encoded by WP_006571638.1.

acetaldehyde biosynthesis I
- ethanol + NAD+ <-> acetaldehyde + NADH + H+ in the system. alcohol dehydrogenase;ethanol dehydrogenase;NAD-dependent alcohol dehydrogenase;ethanol:NAD+ oxidoreductase (EC 1.1.1.1), encoded by WP_006570654.1 or WP_006572091.1.

chitin degradation to ethanol
- ethanol + NAD+ <-> acetaldehyde + NADH + H+ in the system. alcohol dehydrogenase;ethanol dehydrogenase;NAD-dependent alcohol dehydrogenase;ethanol:NAD+ oxidoreductase (EC 1.1.1.1), encoded by WP_006570654.1 or WP_006572091.1.

ethanol degradation I
- ethanol + NAD+ <-> acetaldehyde + NADH + H+ in the system. alcohol dehydrogenase;ethanol dehydrogenase;NAD-dependent alcohol dehydrogenase;ethanol:NAD+ oxidoreductase (EC 1.1.1.1), encoded by WP_006570654.1 or WP_006572091.1.
- acetaldehyde + CoA + NAD+ <-> acetyl-CoA + NADH + H+ in the system. acetaldehyde dehydrogenase (acylating);acetaldehyde dehydrogenase (acetylating);acylating aldehyde dehydrogenase (EC 1.2.1.10), encoded by WP_006570654.1 or WP_006572091.1.

ethanol degradation II
- ethanol + NAD+ <-> acetaldehyde + NADH + H+ in the system. alcohol dehydrogenase;ethanol dehydrogenase;NAD-dependent alcohol dehydrogenase;ethanol:NAD+ oxidoreductase (EC 1.1.1.1), encoded by WP_006570654.1 or WP_006572091.1.

pyruvate fermentation to ethanol II
- ethanol + NAD+ <-> acetaldehyde + NADH + H+ in the system. alcohol dehydrogenase;ethanol dehydrogenase;NAD-dependent alcohol dehydrogenase;ethanol:NAD+ oxidoreductase (EC 1.1.1.1), encoded by WP_006570654.1 or WP_006572091.1.

L-alanine biosynthesis I
- L-alanine <-> D-alanine in the system. alanine racemase (EC 5.1.1.1), encoded by WP_006574632.1 or WP_006574659.1.

L-alanine degradation I
- L-alanine <-> D-alanine in the system. alanine racemase (EC 5.1.1.1), encoded by WP_006574632.1 or WP_006574659.1.

anaerobic energy metabolism (invertebrates, cytosol)
- L-alanine <-> D-alanine in the system. alanine racemase (EC 5.1.1.1), encoded by WP_006574632.1 or WP_006574659.1.
- ADP + phosphoenolpyruvate + H+ -> ATP + pyruvate in the system. pyruvate kinase (EC 2.7.1.40), encoded by WP_157196136.1.

L-arginine degradation III (arginine decarboxylase/agmatinase pathway)
- agmatine + H2O -> putrescine + urea in the system. agmatinase (EC 3.5.3.11), encoded by WP_006572514.1.

putrescine biosynthesis I
- agmatine + H2O -> putrescine + urea in the system. agmatinase (EC 3.5.3.11), encoded by WP_006572514.1.

putrescine biosynthesis IV
- agmatine + H2O -> putrescine + urea in the system. agmatinase (EC 3.5.3.11), encoded by WP_006572514.1.

adenine and adenosine salvage I
- adenosine + phosphate <-> adenine + alpha-D-ribose-1-phosphate in the system. adenosine phosphorylase (EC 2.4.2.1), encoded by WP_006572018.1.

adenine and adenosine salvage V
- adenosine + phosphate <-> adenine + alpha-D-ribose-1-phosphate in the system. adenosine phosphorylase (EC 2.4.2.1), encoded by WP_006572018.1.

L-methionine degradation I (to L-homocysteine)
- S-adenosyl-L-homocysteine + H2O -> adenosine + L-homocysteine in the system. S-adenosylhomocysteine hydrolase;adenosylhomocysteinase (EC 3.3.1.1), encoded by WP_006571446.1.
- ATP + L-methionine + H2O -> diphosphate + phosphate + S-Adenosyl-L-methionine in the system. methionine adenosyltransferase;S-adenosylmethionine synthetase;S-adenosylmethionine synthase (EC 2.5.1.6), encoded by WP_006571443.1 or WP_006572325.1 or WP_006574422.1.

S-adenosyl-L-methionine cycle II
- S-adenosyl-L-homocysteine + H2O -> adenosine + L-homocysteine in the system. S-adenosylhomocysteine hydrolase;adenosylhomocysteinase (EC 3.3.1.1), encoded by WP_006571446.1.
- ATP + L-methionine + H2O -> diphosphate + phosphate + S-Adenosyl-L-methionine in the system. methionine adenosyltransferase;S-adenosylmethionine synthetase;S-adenosylmethionine synthase (EC 2.5.1.6), encoded by WP_006571443.1 or WP_006572325.1 or WP_006574422.1.

L-cysteine biosynthesis I
- acetyl-CoA + L-serine -> O-acetyl-L-serine + CoA in the system. serine acetyltransferase;serine O-acetyltransferase (EC 2.3.1.30), encoded by WP_006572967.1.
- O-acetyl-L-serine + hydrogen sulfide <-> acetate + L-cysteine + H+ in the system. cysteine synthase;L-cysteine synthase;O-acetylserine sulfhydrylase (EC 2.5.1.47), encoded by WP_006573306.1.

L-ornithine biosynthesis I
- 2-oxoglutarate + N-acetyl-L-ornithine <-> N-acetyl-L-glutamate 5-semialdehyde + L-glutamate in the system. acetylornithine aminotransferase;acetylornithine transaminase;N-acetylornithine aminotransferase (EC 2.6.1.11), encoded by WP_006574541.1.

L-homocysteine biosynthesis
- O-acetyl-L-homoserine + hydrogen sulfide <-> acetate + L-homocysteine + H+ in the system. O-acetylhomoserine sulfhydrylase (EC 2.5.1.49), encoded by WP_040647444.1.

L-valine biosynthesis
- H+ + 2 pyruvate -> (S)-2-acetolactate + CO2 in the system. pyruvate:pyruvate acetaldehydetransferase (decarboxylating);alpha-acetolactate synthase;(S)-2-acetolactate synthase (EC 2.2.1.6), encoded by WP_006570708.1 or WP_006570709.1.
- (S)-2-acetolactate + NADPH + H+ -> (2R)-2,3-dihydroxy-3-methylbutanoate + NADP+ in the system. (R)-2,3-dihydroxy-3-methylbutanoate isomeroreductase;(2R)-2,3-dihydroxy-3-methylbutanoate:NADP+ oxidoreductase (isomerizing) (EC 1.1.1.86), encoded by WP_006570707.1.

pyruvate fermentation to (R)-acetoin I
- H+ + 2 pyruvate -> (S)-2-acetolactate + CO2 in the system. pyruvate:pyruvate acetaldehydetransferase (decarboxylating);alpha-acetolactate synthase;(S)-2-acetolactate synthase (EC 2.2.1.6), encoded by WP_006570708.1 or WP_006570709.1.

pyruvate fermentation to (R)-acetoin II
- H+ + 2 pyruvate -> (S)-2-acetolactate + CO2 in the system. pyruvate:pyruvate acetaldehydetransferase (decarboxylating);alpha-acetolactate synthase;(S)-2-acetolactate synthase (EC 2.2.1.6), encoded by WP_006570708.1 or WP_006570709.1.

pyruvate fermentation to (S)-acetoin
- H+ + 2 pyruvate -> (S)-2-acetolactate + CO2 in the system. pyruvate:pyruvate acetaldehydetransferase (decarboxylating);alpha-acetolactate synthase;(S)-2-acetolactate synthase (EC 2.2.1.6), encoded by WP_006570708.1 or WP_006570709.1.

pyruvate fermentation to isobutanol (engineered)
- H+ + 2 pyruvate -> (S)-2-acetolactate + CO2 in the system. pyruvate:pyruvate acetaldehydetransferase (decarboxylating);alpha-acetolactate synthase;(S)-2-acetolactate synthase (EC 2.2.1.6), encoded by WP_006570708.1 or WP_006570709.1.
- (S)-2-acetolactate + NADPH + H+ -> (2R)-2,3-dihydroxy-3-methylbutanoate + NADP+ in the system. (R)-2,3-dihydroxy-3-methylbutanoate isomeroreductase;(2R)-2,3-dihydroxy-3-methylbutanoate:NADP+ oxidoreductase (isomerizing) (EC 1.1.1.86), encoded by WP_006570707.1.

L-lysine fermentation to acetate and butanoate
- acetate + ATP <-> acetyl phosphate + ADP in the system. acetate kinase (EC 2.7.2.1), encoded by WP_006572102.1 or WP_006572644.1.
- acetyl-CoA + phosphate <-> acetyl phosphate + CoA in the system. phosphate acetyltransferase;phosphotransacetylase (EC 2.3.1.8), encoded by WP_006570651.1 or WP_006572095.1 or WP_040646133.1.

acetate and ATP formation from acetyl-CoA I
- acetate + ATP <-> acetyl phosphate + ADP in the system. acetate kinase (EC 2.7.2.1), encoded by WP_006572102.1 or WP_006572644.1.
- acetyl-CoA + phosphate <-> acetyl phosphate + CoA in the system. phosphate acetyltransferase;phosphotransacetylase (EC 2.3.1.8), encoded by WP_006570651.1 or WP_006572095.1 or WP_040646133.1.

gallate degradation III (anaerobic)
- acetate + ATP <-> acetyl phosphate + ADP in the system. acetate kinase (EC 2.7.2.1), encoded by WP_006572102.1 or WP_006572644.1.
- acetyl-CoA + phosphate <-> acetyl phosphate + CoA in the system. phosphate acetyltransferase;phosphotransacetylase (EC 2.3.1.8), encoded by WP_006570651.1 or WP_006572095.1 or WP_040646133.1.

glycine degradation (Stickland reaction)
- acetate + ATP <-> acetyl phosphate + ADP in the system. acetate kinase (EC 2.7.2.1), encoded by WP_006572102.1 or WP_006572644.1.

methanogenesis from acetate
- acetate + ATP <-> acetyl phosphate + ADP in the system. acetate kinase (EC 2.7.2.1), encoded by WP_006572102.1 or WP_006572644.1.
- acetyl-CoA + phosphate <-> acetyl phosphate + CoA in the system. phosphate acetyltransferase;phosphotransacetylase (EC 2.3.1.8), encoded by WP_006570651.1 or WP_006572095.1 or WP_040646133.1.

pyruvate fermentation to acetate II
- acetate + ATP <-> acetyl phosphate + ADP in the system. acetate kinase (EC 2.7.2.1), encoded by WP_006572102.1 or WP_006572644.1.
- acetyl-CoA + phosphate <-> acetyl phosphate + CoA in the system. phosphate acetyltransferase;phosphotransacetylase (EC 2.3.1.8), encoded by WP_006570651.1 or WP_006572095.1 or WP_040646133.1.

protein N-glycosylation (bacterial)
- UDP-N,N'-diacetylbacillosamine + tri-trans,hepta-cis-undecaprenyl phosphate -> N,N'-diacetyl-alpha-D-bacillosaminyl-diphospho-tri-trans,hepta-cis-undecaprenol + UMP in the system. N,N'-diacetylbacilliosaminyl-1-phosphate transferase (EC 2.7.8.36), encoded by WP_006570754.1. PMID 16618123.

2-aminoethylphosphonate degradation I
- acetaldehyde + CoA + NAD+ <-> acetyl-CoA + NADH + H+ in the system. acetaldehyde dehydrogenase (acylating);acetaldehyde dehydrogenase (acetylating);acylating aldehyde dehydrogenase (EC 1.2.1.10), encoded by WP_006570654.1 or WP_006572091.1.

2-hydroxypenta-2,4-dienoate degradation
- acetaldehyde + CoA + NAD+ <-> acetyl-CoA + NADH + H+ in the system. acetaldehyde dehydrogenase (acylating);acetaldehyde dehydrogenase (acetylating);acylating aldehyde dehydrogenase (EC 1.2.1.10), encoded by WP_006570654.1 or WP_006572091.1.

L-threonine degradation IV
- acetaldehyde + CoA + NAD+ <-> acetyl-CoA + NADH + H+ in the system. acetaldehyde dehydrogenase (acylating);acetaldehyde dehydrogenase (acetylating);acylating aldehyde dehydrogenase (EC 1.2.1.10), encoded by WP_006570654.1 or WP_006572091.1.

triethylamine degradation
- acetaldehyde + CoA + NAD+ <-> acetyl-CoA + NADH + H+ in the system. acetaldehyde dehydrogenase (acylating);acetaldehyde dehydrogenase (acetylating);acylating aldehyde dehydrogenase (EC 1.2.1.10), encoded by WP_006570654.1 or WP_006572091.1.

2-acetamido-4-amino-2,4,6-trideoxy-alpha-D-galactosyl-diphospho-ditrans,octacis-undecaprenol biosynthesis
- UDP-N-acetyl-alpha-D-glucosamine -> UDP-2-acetamido-2,6-dideoxy-alpha-D-xylo-hex-4-ulose + H2O in the system. UDP-N-acetylglucosamine 4,6-dehydratase (configuration-retaining);UDP-N-acetylglucosamine C-6 dehydratase (EC 4.2.1.135), encoded by WP_157195990.1. PMID 6286454, 16286454, 21506607.

UDP-N,N'-diacetylbacillosamine biosynthesis
- UDP-N-acetyl-alpha-D-glucosamine -> UDP-2-acetamido-2,6-dideoxy-alpha-D-xylo-hex-4-ulose + H2O in the system. UDP-N-acetylglucosamine 4,6-dehydratase (configuration-retaining);UDP-N-acetylglucosamine C-6 dehydratase (EC 4.2.1.135), encoded by WP_157195990.1. PMID 6286454, 16286454, 21506607.